pair3_60-190GAP (csiro/PLUM): Nucleotide Salvage Pathway
Organism: Pseudomonas aeruginosa PAO1
49 reactions and 24 genes.
The model file names no subsystems; reactions are grouped by the subsystem or pathway that their identifiers have in BiGG, VMH, KEGG or MetaCyc, so a group may be only a fragment of its pathway.

reaction | equation | compartment | EC | gene rule | PMID
adenylate kinase | AMP + ATP ⇌ 2 ADP | cytosol | 2.7.4.3 | adk [PA3686] | -
guanylate kinase (aMP:gTP) | AMP + GTP ⇌ ADP + GDP | cytosol | 2.7.4.10, 2.7.4.4 | adk [PA3686] | -
adentylate kinase (ITP) | AMP + ITP ⇌ ADP + IDP | cytosol | - | adk [PA3686] | -
adenylate cyclase | ATP → cAMP + Diphosphate | cytosol | 4.6.1.1 | exoY [PA2191] or cyaA [PA5272] or cyaB [PA3217] | -
AMP nucleosidase | AMP + H2O → Adenine + alpha-D-Ribose 5-phosphate | cytosol | 3.2.2.4 | amn [PA3970] | -
adenine deaminase | Adenine + H2O + H+ → Hypoxanthine + Ammonium | cytosol | 3.5.4.2 | PA0148 | -
hypoxanthine phosphoribosyltransferase (Hypoxanthine) | Hypoxanthine + 5-Phospho-alpha-D-ribose 1-diphosphate → IMP + Diphosphate | cytosol | 2.4.2.8 | PA4645 | -
5'-nucleotidase (IMP) | H2O + IMP → Inosine + Phosphate | cytosol | 3.1.3.5, 3.1.3.99 | surE [PA3625] | -
adenine phosphoribosyltransferase | Adenine + 5-Phospho-alpha-D-ribose 1-diphosphate → AMP + Diphosphate | cytosol | 2.4.2.7, 2.4.2.8 | apt [PA1543] | -
Cytosine deaminase | Cytosine + H2O + H+ → Ammonium + Uracil | cytosol | 3.5.4.1 | codA [PA0437] | -
uracil phosphoribosyltransferase | 5-Phospho-alpha-D-ribose 1-diphosphate + Uracil → Diphosphate + UMP | cytosol | 2.4.2.9 | upp [PA4646] or pyrR [PA0403] | -
5'-nucleotidase (UMP) | H2O + UMP → Phosphate + Uridine | cytosol | 3.1.3.5 | surE [PA3625] | -
cytidylate kinase (CMP) | ATP + CMP ⇌ ADP + CDP | cytosol | 2.7.4.14, 2.7.4.25 | cmk [PA3163] | -
nucleoside-diphosphate kinase (ATP:CDP) | ATP + CDP ⇌ ADP + CTP | cytosol | 2.7.4.6 | ndk [PA3807] | -
ribonucleoside-triphosphate reductase (CTP) | CTP + Reduced thioredoxin → dCTP + H2O + Oxidized thioredoxin | cytosol | 1.17.4.2 | nrdD [PA1920] | -
dCTP deaminase | dCTP + H2O + H+ → dUTP + Ammonium | cytosol | 3.5.4.13 | PA3480 | -
dUTP diphosphatase | dUTP + H2O → dUMP + H+ + Diphosphate | cytosol | 3.6.1.-, 3.6.1.23, 3.6.1.9 | dut [PA5321] | -
5'-nucleotidase (dUMP) | dUMP + H2O → Deoxyuridine + Phosphate | cytosol | 3.1.3.5, 3.1.3.89 | surE [PA3625] | -
nucleoside-diphosphate kinase (ATP:dUDP) | ATP + dUDP ⇌ ADP + dUTP | cytosol | 2.7.4.6 | ndk [PA3807] | -
nucleoside-diphosphate kinase (ATP:dCDP) | ATP + dCDP ⇌ ADP + dCTP | cytosol | 2.7.4.6 | ndk [PA3807] | -
ribonucleoside-diphosphate reductase (CDP) | CDP + Reduced thioredoxin → dCDP + H2O + Oxidized thioredoxin | cytosol | 1.17.4.1 | nrdA [PA1156] and nrdB [PA1155] | -
cytidylate kinase (dCMP) | ATP + dCMP ⇌ ADP + dCDP | cytosol | 2.7.4.13, 2.7.4.14, 2.7.4.25 | cmk [PA3163] | -
deoxyadenylate kinase | ATP + dAMP ⇌ ADP + dADP | cytosol | 2.7.4.11, 2.7.4.13, 2.7.4.3 | adk [PA3686] | -
nucleoside-diphosphate kinase (ATP:dADP) | ATP + dADP ⇌ ADP + dATP | cytosol | 2.7.4.6 | ndk [PA3807] | -
deoxyguanylate kinase (dGMP:ATP) | ATP + dGMP ⇌ ADP + dGDP | cytosol | 2.7.4.12, 2.7.4.13, 2.7.4.8 | gmk [PA5336] | -
nucleoside-diphosphate kinase (ATP:dGDP) | ATP + dGDP ⇌ ADP + dGTP | cytosol | 2.7.4.6 | ndk [PA3807] | -
dTMP kinase | ATP + dTMP ⇌ ADP + dTDP | cytosol | 2.7.4.12, 2.7.4.13, 2.7.4.9 | tmk [PA2962] | -
nucleoside-diphosphate kinase (ATP:dTDP) | ATP + dTDP ⇌ ADP + dTTP | cytosol | 2.7.4.6 | ndk [PA3807] | -
guanine phosphoribosyltransferase | Guanine + 5-Phospho-alpha-D-ribose 1-diphosphate → GMP + Diphosphate | cytosol | 2.4.2.22, 2.4.2.7, 2.4.2.8 | PA4645 | -
5'-nucleotidase (GMP) | GMP + H2O → Guanosine + Phosphate | cytosol | 3.1.3.5 | surE [PA3625] | -
nucleoside-diphosphate kinase (ATP:GDP) | ATP + GDP ⇌ ADP + GTP | cytosol | 2.7.4.6 | ndk [PA3807] | -
nucleoside-diphosphate kinase (ATP:UDP) | ATP + UDP ⇌ ADP + UTP | cytosol | 2.7.4.6 | ndk [PA3807] | -
ribonucleoside-triphosphate reductase (UTP) | Reduced thioredoxin + UTP → dUTP + H2O + Oxidized thioredoxin | cytosol | 1.17.4.2 | nrdD [PA1920] | -
5'-nucleotidase (XMP) | H2O + Xanthosine 5'-phosphate → Phosphate + Xanthosine | cytosol | 3.1.3.5 | surE [PA3625] | -
5'-nucleotidase (dCMP) | dCMP + H2O → Deoxycytidine + Phosphate | cytosol | 3.1.3.5, 3.1.3.89 | surE [PA3625] | -
5'-nucleotidase (CMP) | CMP + H2O → Cytidine + Phosphate | cytosol | 3.1.3.5, 3.1.3.91 | surE [PA3625] | -
5'-nucleotidase (dTMP) | dTMP + H2O → Phosphate + Thymidine | cytosol | 3.1.3.35, 3.1.3.5, 3.1.3.89 | surE [PA3625] | -
5'-nucleotidase (dAMP) | dAMP + H2O → Deoxyadenosine + Phosphate | cytosol | 3.1.3.5, 3.1.3.89 | surE [PA3625] | -
Deoxyadenosine deaminase | Deoxyadenosine + H2O + H+ → Deoxyinosine + Ammonium | cytosol | 3.5.4.4 | PA0148 | -
5'-nucleotidase (AMP) | AMP + H2O → Adenosine + Phosphate | cytosol | 3.1.3.5 | surE [PA3625] | -
Adenosine deaminase | Adenosine + H2O + H+ → Inosine + Ammonium | cytosol | 3.5.4.4 | PA0148 | -
adenosine kinase | Adenosine + ATP → ADP + AMP + H+ | cytosol | 2.7.1.20, 2.7.1.74 | rbsK [PA1950] | -
5'-nucleotidase (dGMP) | dGMP + H2O → Deoxyguanosine + Phosphate | cytosol | 3.1.3.5, 3.1.3.89 | surE [PA3625] | -
Nucleoside triphosphate tripolyhydrolase | GTP + H2O → Guanosine + Inorganic triphosphate | cytosol | - | dgt [PA1124] or PA3043 | -
ribonucleoside-diphosphate reductase (ADP) | ADP + Reduced thioredoxin → dADP + H2O + Oxidized thioredoxin | cytosol | 1.17.4.1 | nrdA [PA1156] and nrdB [PA1155] | -
ribonucleoside-diphosphate reductase (GDP) | GDP + Reduced thioredoxin → dGDP + H2O + Oxidized thioredoxin | cytosol | 1.17.4.1 | nrdA [PA1156] and nrdB [PA1155] | -
ribonucleoside-diphosphate reductase (UDP) | Reduced thioredoxin + UDP → dUDP + H2O + Oxidized thioredoxin | cytosol | 1.17.4.1 | nrdA [PA1156] and nrdB [PA1155] | -
ribonucleoside-triphosphate reductase (ATP) | ATP + Reduced thioredoxin → dATP + H2O + Oxidized thioredoxin | cytosol | 1.17.4.2 | nrdD [PA1920] | -
ribonucleoside-triphosphate reductase (GTP) | GTP + Reduced thioredoxin → dGTP + H2O + Oxidized thioredoxin | cytosol | 1.17.4.2 | nrdD [PA1920] | -

Genes: PA0148, adk, exoY, cyaA, cyaB, rbsK, apt, amn, codA, cmk, PA3480, gmk, tmk, dut, PA4645, ndk, surE, dgt, PA3043, nrdA, nrdB, nrdD, upp, pyrR